Methylglyoxal Metabolism in an organism or community that the file does not name
Subsystem of SRR9275332.asm1 (Gibbons-Lab/2021_microbiome_course_data), a genome-scale metabolic model of an organism or community that the file does not name. It holds 4 reactions and 9 genes.
The model file names no subsystems; reactions are grouped by the subsystem or pathway that their identifiers have in BiGG, VMH, KEGG or MetaCyc, so a group may be only a fragment of its pathway.

- Dihydroxyacetone phosphate → Methylglyoxal + Phosphate in the cytosol. Methylglyoxal synthase (EC 4.2.3.3), encoded by k141_9_6 (can also be spontaneous). Rhea 17937, 17938; KEGG R01016; MetaNetX MNXR101551.
- H+ + Methylglyoxal + NADPH → Acetol cytosol + NADP+ in the cytosol. Aldose reductase (methylglyoxal) (EC 1.1.1.-), encoded by k141_37_154 or k141_40_153 or k141_46_33 or k141_4_27 or k141_4_60 or k141_57_6 or k141_57_8. Rhea 27986, 27987; KEGG R02528; MetaNetX MNXR95788.
- H+ + Methylglyoxal + NADH → D-Lactaldehyde + NAD+ in the cytosol. D-Lactaldehyde:NAD+ 1-oxidoreductase (EC 1.1.1.78, 1.1.1.79), encoded by k141_37_154 or k141_40_153. Rhea 24528, 24529; KEGG R02527; MetaNetX MNXR101008.
- H+ + D-Lactaldehyde + NADH ⇌ (R)-Propane-1,2-diol + NAD+ in the cytosol. Lacaldehyde reductase (R-propane-1,2-diol forming) (EC 1.1.1.77), encoded by k141_40_153 or k141_54_25. Rhea 23872, 23873; KEGG R03080; MetaNetX MNXR95713.

Genes: k141_37_154, k141_40_153, k141_46_33, k141_4_27, k141_4_60, k141_57_6, k141_57_8, k141_54_25, k141_9_6